Staphylococcus aureus subsp. aureus USA300_TCH1516_GCF_000017085.1.seed (wupeng1998/PEAR): Alanine, aspartate and glutamate metabolism
Organism: Staphylococcus aureus subsp. aureus USA300
16 reactions and 17 genes.
The model file names no subsystems; reactions are grouped by the subsystem or pathway that their identifiers have in BiGG, VMH, KEGG or MetaCyc, so a group may be only a fragment of its pathway.

1. Carbon-dioxide:ammonia ligase (ADP-forming,carbamate-phosphorylating) (rxn00113_c0), EC 6.3.4.16, 6.3.4.16-
   H2O + 2 ATP + CO2 + NH3 -> 2 ADP + Phosphate + 3 H+ + Carbamoylphosphate  (cytosol)
   Genes: WP_000159960.1

2. L-Alanine:NAD+ oxidoreductase (deaminating) (rxn00278_c0), EC 1.4.1.1
   H2O + NAD + L-Alanine <-> NADH + NH3 + Pyruvate + H+  (cytosol)
   Genes: WP_000959424.1 or WP_000689998.1

3. (S)-1-pyrroline-5-carboxylate:NADP+ oxidoreductase (rxn00504_c0), EC 1.5.1.12
   2 H2O + NADP + 1-Pyrroline-5-carboxylate <-> NADPH + L-Glutamate + H+  (cytosol)
   Genes: WP_000259692.1

4. L-glutamine:D-fructose-6-phosphate isomerase (deaminating) (rxn00555_c0), EC 2.6.1.16
   L-Glutamine + D-fructose-6-phosphate <-> L-Glutamate + D-Glucosamine phosphate  (cytosol)
   Genes: WP_000334465.1

5. L-Glutamate:NAD+ oxidoreductase (deaminating) (rxn00182_c0), EC 1.4.1.2, 1.4.1.3, 1.4.1.4
   H2O + NAD + L-Glutamate <-> NADH + NH3 + 2-Oxoglutarate + H+  (cytosol)
   Genes: WP_000138486.1

6. L-Glutamate:NADP+ oxidoreductase (deaminating) (rxn00184_c0), EC 1.4.1.3, 1.4.1.4
   H2O + NADP + L-Glutamate <-> NADPH + NH3 + 2-Oxoglutarate + H+  (cytosol)
   Genes: WP_000551362.1 or WP_000503581.1

7. L-Aspartate:2-oxoglutarate aminotransferase (rxn00260_c0), EC 2.6.1.1
   2-Oxoglutarate + L-Aspartate <-> L-Glutamate + Oxaloacetate  (cytosol)
   Genes: WP_001151814.1 or WP_001068542.1 or WP_000663030.1

8. L-Glutamate:ammonia ligase (ADP-forming) (rxn00187_c0), EC 6.3.1.2
   ATP + NH3 + L-Glutamate -> ADP + Phosphate + L-Glutamine + H+  (cytosol)
   Genes: WP_001126603.1

9. L-Glutamine amidohydrolase (rxn00189_c0), EC 3.5.1.2, 3.5.1.38, 6.3.5.4
   H2O + L-Glutamine -> NH3 + L-Glutamate  (cytosol)
   Genes: WP_001126264.1 or WP_001190913.1

10. L-Glutamate:NADP+ oxidoreductase (transaminating) (rxn00085_c0), EC 1.4.1.13
   NADP + 2 L-Glutamate <-> NADPH + 2-Oxoglutarate + L-Glutamine + H+  (cytosol)
   Genes: WP_000503581.1 and WP_000551362.1

11. L-glutamine:D-fructose-6-phosphate isomerase (deaminating) (rxn15064_c0), EC 2.6.1.16
   L-Glutamine + 6-O-phosphonato-beta-D-fructofuranose -> L-Glutamate + D-Glucosamine phosphate  (cytosol)

12. L-Alanine:glyoxylate aminotransferase (rxn00272_c0), EC 2.6.1.44
   L-Alanine + Glyoxalate -> Pyruvate + Glycine  (cytosol)

13. 2-(Nomega-L-arginino)succinate arginine-lyase (fumarate-forming) (rxn00802_c0), EC 4.3.2.1
   L-Argininosuccinate <-> L-Arginine + Fumarate  (cytosol)
   Genes: WP_000066062.1

14. L-Citrulline:L-aspartate ligase (AMP-forming) (rxn01434_c0), EC 6.3.4.5
   ATP + L-Aspartate + Citrulline -> PPi + AMP + 2 H+ + L-Argininosuccinate  (cytosol)
   Genes: WP_000660045.1

15. L-Asparagine amidohydrolase (rxn00342_c0), EC 3.5.1.1, 3.5.1.38
   H2O + L-Asparagine -> NH3 + L-Aspartate  (cytosol)
   Genes: WP_000681756.1

16. L-Aspartate:ammonia ligase (AMP-forming) (rxn00340_c0), EC 6.3.1.1, 6.3.5.4
   ATP + NH3 + L-Aspartate -> PPi + AMP + 2 H+ + L-Asparagine  (cytosol)